fatty acid beta-oxidation VI (peroxisome) in an organism or community that the file does not name
Subsystem of filtered-Reactions.tbl (DriesClose/Validation-PaRMMoSaHN), a genome-scale metabolic model of an organism or community that the file does not name. It holds 43 reactions and 7 genes.

1. Succinyl-CoA:acetyl-CoA C-acyltransferase (rxn00598_c0), EC 2.3.1.9, 2.3.1.16
   CoA + 3-Oxoadipyl-CoA => Acetyl-CoA + Succinyl-CoA  (cytosol)
   Genes: NOEMGP_10645 or NOEMGP_14215 or NOEMGP_15040

2. acetyl-CoA:propanoyl-CoA 2-C-acetyltransferase (rxn00676_c0), EC 2.3.1.9, 2.3.1.16
   Acetyl-CoA + Propionyl-CoA <=> CoA + 2-Methylacetoacetyl-CoA  (cytosol)
   Genes: NOEMGP_10645 or NOEMGP_14215 or NOEMGP_15040

3. butanoyl-CoA:acetyl-CoA C-butanoyltransferase (rxn00874_c0), EC 2.3.1.9, 2.3.1.16
   Acetyl-CoA + Butyryl-CoA <=> CoA + 3-Oxohexanoyl-CoA  (cytosol)
   Genes: NOEMGP_10645 or NOEMGP_14215 or NOEMGP_15040

4. (S)-Hydroxyhexanoyl-CoA:NAD+ oxidoreductase (rxn03249_c0), EC 1.1.1.35
   NAD + (S)-Hydroxyhexanoyl-CoA <=> H+ + NADH + 3-Oxohexanoyl-CoA  (cytosol)
   Genes: NOEMGP_10635 or NOEMGP_14205 or NOEMGP_15045

5. Octanoyl-CoA:acetyl-CoA C-acyltransferase (rxn02680_c0), EC 2.3.1.9, 2.3.1.16
   Acetyl-CoA + Octanoyl-CoA <=> CoA + 3-Oxodecanoyl-CoA  (cytosol)
   Genes: NOEMGP_10645 or NOEMGP_14215 or NOEMGP_15040

6. (S)-Hydroxydecanoyl-CoA:NAD+ oxidoreductase (rxn03244_c0), EC 1.1.1.35
   NAD + (S)-Hydroxydecanoyl-CoA <=> H+ + NADH + 3-Oxodecanoyl-CoA  (cytosol)
   Genes: NOEMGP_10635 or NOEMGP_14205 or NOEMGP_15045

7. myristoyl-CoA:acetylCoA C-myristoyltransferase (rxn02804_c0), EC 2.3.1.9, 2.3.1.16
   Acetyl-CoA + Myristoyl-CoA <=> CoA + 3-Oxopalmitoyl-CoA  (cytosol)
   Genes: NOEMGP_10645 or NOEMGP_14215 or NOEMGP_15040

8. (S)-3-Hydroxyhexadecanoyl-CoA:NAD+ oxidoreductase (rxn03239_c0), EC 1.1.1.35
   NAD + (S)-3-Hydroxyhexadecanoyl-CoA <=> H+ + NADH + 3-Oxopalmitoyl-CoA  (cytosol)
   Genes: NOEMGP_10635 or NOEMGP_14205 or NOEMGP_15045

9. Decanoyl-CoA:acetyl-CoA C-acyltransferase (rxn03243_c0), EC 2.3.1.9, 2.3.1.16
   Acetyl-CoA + Decanoyl-CoA <=> CoA + 3-Oxododecanoyl-CoA  (cytosol)
   Genes: NOEMGP_10645 or NOEMGP_14215 or NOEMGP_15040

10. (S)-3-Hydroxydodecanoyl-CoA:NAD+ oxidoreductase (rxn03242_c0), EC 1.1.1.35
   NAD + (S)-3-Hydroxydodecanoyl-CoA <=> H+ + NADH + 3-Oxododecanoyl-CoA  (cytosol)
   Genes: NOEMGP_10635 or NOEMGP_14205 or NOEMGP_15045

11. Hexanoyl-CoA:acetyl-CoA C-acyltransferase (rxn03248_c0), EC 2.3.1.9, 2.3.1.16
   Acetyl-CoA + Hexanoyl-CoA <=> CoA + 3-Oxooctanoyl-CoA  (cytosol)
   Genes: NOEMGP_10645 or NOEMGP_14215 or NOEMGP_15040

12. (S)-Hydroxyoctanoyl-CoA:NAD+ oxidoreductase (rxn03246_c0), EC 1.1.1.35
   NAD + (S)-Hydroxyoctanoyl-CoA <=> H+ + NADH + 3-Oxooctanoyl-CoA  (cytosol)
   Genes: NOEMGP_10635 or NOEMGP_14205 or NOEMGP_15045

13. rxn03796 (rxn03796_c0), EC 2.3.1.9, 2.3.1.16
   CoA + Benzoyl acetyl-CoA <=> H+ + Acetyl-CoA + Benzoyl-CoA  (cytosol)
   Genes: NOEMGP_10645 or NOEMGP_14215 or NOEMGP_15040

14. Acyl-CoA:acetyl-CoA C-acyltransferase (rxn05831_c0), EC 2.3.1.9, 2.3.1.16
   Acetyl-CoA + Acyl-CoA <=> CoA + 3-Oxoacyl-CoA  (cytosol)
   Genes: NOEMGP_10645 or NOEMGP_14215 or NOEMGP_15040

15. (3S)-3-Hydroxyacyl-CoA:NAD+ oxidoreductase (rxn06037_c0), EC 1.1.1.35
   NAD + (S)-3-Hydroxyacyl-CoA <=> H+ + NADH + 3-Oxoacyl-CoA  (cytosol)
   Genes: NOEMGP_10635 or NOEMGP_14205 or NOEMGP_15045

16. Lauroyl-CoA:acetyl-CoA C-acyltransferase (rxn06510_c0), EC 2.3.1.9, 2.3.1.16
   Acetyl-CoA + Lauroyl-CoA <=> CoA + 3-Oxotetradecanoyl-CoA  (cytosol)
   Genes: NOEMGP_10645 or NOEMGP_14215 or NOEMGP_15040

17. (S)-3-Hydroxytetradecanoyl-CoA:NAD+ oxidoreductase (rxn06777_c0), EC 1.1.1.35
   H+ + NADH + 3-Oxotetradecanoyl-CoA => NAD + (S)-3-Hydroxytetradecanoyl-CoA  (cytosol)
   Genes: NOEMGP_10635 or NOEMGP_14205 or NOEMGP_15045

18. rxn07681 (rxn07681_c0), EC 2.3.1.9, 2.3.1.16
   Acetyl-CoA + OPC6-CoA <=> CoA + 3-Oxo-OPC8-CoA  (cytosol)
   Genes: NOEMGP_10645 or NOEMGP_14215 or NOEMGP_15040

19. rxn07680 (rxn07680_c0), EC 1.1.1.35
   NAD + 3-Hydroxy-OPC8-CoA <=> H+ + NADH + 3-Oxo-OPC8-CoA  (cytosol)
   Genes: NOEMGP_10635 or NOEMGP_14205 or NOEMGP_15045

20. rxn07685 (rxn07685_c0), EC 2.3.1.9, 2.3.1.16
   Acetyl-CoA + OPC4-CoA <=> CoA + 3-Oxo-OPC6-CoA  (cytosol)
   Genes: NOEMGP_10645 or NOEMGP_14215 or NOEMGP_15040

21. rxn07684 (rxn07684_c0), EC 1.1.1.35
   NAD + 3-Hydroxy-OPC6-CoA <=> H+ + NADH + 3-Oxo-OPC6-CoA  (cytosol)
   Genes: NOEMGP_10635 or NOEMGP_14205 or NOEMGP_15045

22. rxn07689 (rxn07689_c0), EC 2.3.1.9, 2.3.1.16
   Acetyl-CoA + (+)-7-Isojasmonic acid CoA <=> CoA + 3-Oxo-OPC4-CoA  (cytosol)
   Genes: NOEMGP_10645 or NOEMGP_14215 or NOEMGP_15040

23. rxn07688 (rxn07688_c0), EC 1.1.1.35
   NAD + 3-Hydroxy-OPC4-CoA <=> H+ + NADH + 3-Oxo-OPC4-CoA  (cytosol)
   Genes: NOEMGP_10635 or NOEMGP_14205 or NOEMGP_15045

24. rxn07727 (rxn07727_c0), EC 2.3.1.9, 2.3.1.16
   Acetyl-CoA + (4Z,7Z,10Z,13Z,16Z,19Z)-Docosahexaenoyl-CoA <=> CoA + (6Z,9Z,12Z,15Z,18Z,21Z)-3-Oxotetracosahexa-6,9,12,15,18,21-enoyl-CoA  (cytosol)
   Genes: NOEMGP_10645 or NOEMGP_14215 or NOEMGP_15040

25. rxn07743 (rxn07743_c0), EC 2.3.1.9, 2.3.1.16
   Acetyl-CoA + (4Z,7Z,10Z,13Z,16Z)-Docosapentaenoyl-CoA <=> CoA + (6Z,9Z,12Z,15Z,18Z)-3-Oxotetracosapenta-6,9,12,15,18-enoyl-CoA  (cytosol)
   Genes: NOEMGP_10645 or NOEMGP_14215 or NOEMGP_15040

26. 7-methyl-3-oxo-6-octenoyl-CoA:acetyl-CoA C-acyltransferase (rxn07880_c0), EC 2.3.1.9, 2.3.1.16
   CoA + 7-Methyl-3-oxo-6-octenoyl-CoA <=> Acetyl-CoA + 5-Methylhex-4-enoyl-CoA  (cytosol)
   Genes: NOEMGP_10645 or NOEMGP_14215 or NOEMGP_15040

27. 3-methylcrotonyl-CoA:acetyl-CoA C-acyltransferase (rxn07884_c0), EC 2.3.1.9, 2.3.1.16
   CoA + 5-Methyl-3-oxo-4-hexenoyl-CoA <=> H+ + Acetyl-CoA + Dimethylacryloyl-CoA  (cytosol)
   Genes: NOEMGP_10645 or NOEMGP_14215 or NOEMGP_15040

28. (S)-3-Hydroxybutanoyl-CoA:NAD+ oxidoreductase (rxn01451_c0), EC 1.1.1.35
   NAD + (S)-3-Hydroxybutyryl-CoA <=> H+ + NADH + Acetoacetyl-CoA  (cytosol)
   Genes: NOEMGP_10635 or NOEMGP_14205 or NOEMGP_15045

29. 3alpha,7alpha,24-trihydroxy-5beta-cholestanoyl-CoA:NAD+ oxidoreductase (rxn03287_c0), EC 1.1.1.35
   NAD + 3alpha,7alpha,24-Trihydroxy-5beta-cholestanoyl-CoA <=> H+ + NADH + 3alpha,7alpha-Dihydroxy-5beta-24-oxocholestanoyl-CoA  (cytosol)
   Genes: NOEMGP_10635 or NOEMGP_14205 or NOEMGP_15045

30. acetyl-CoA C-acyltransferase, putative / 3-ketoacyl-CoA thiolase, putative (rxn03288_c0), EC 2.3.1.9, 2.3.1.16
   CoA + 3alpha,7alpha-Dihydroxy-5beta-24-oxocholestanoyl-CoA => Propionyl-CoA + Chenodeoxyglycocholoyl-CoA  (cytosol)
   Genes: NOEMGP_10645 or NOEMGP_14215 or NOEMGP_15040

31. 3alpha,7alpha,12alpha,24-tetrahydroxy-5beta-cholestanoyl-CoA:NAD+ oxidoreductase (rxn03289_c0), EC 1.1.1.35
   NAD + 3alpha,7alpha,12alpha,24-Tetrahydroxy-5beta-cholestanoyl-CoA <=> H+ + NADH + 3alpha,7alpha,12alpha-Trihydroxy-5beta-24-oxocholestanoyl-CoA  (cytosol)
   Genes: NOEMGP_10635 or NOEMGP_14205 or NOEMGP_15045

32. 3alpha,7alpha,12alpha,24-tetrahydroxy-5beta-cholestanoyl-CoA:NAD+ oxidoreductase (rxn15495_c0), EC 1.1.1.35
   NAD + (24R,25R)-3alpha,7alpha,12alpha,24-Tetrahydroxy-5beta-cholestan-26- oyl-CoA <=> H+ + NADH + 3alpha,7alpha,12alpha-Trihydroxy-5beta-24-oxocholestanoyl-CoA  (cytosol)
   Genes: NOEMGP_10635 or NOEMGP_14205 or NOEMGP_15045

33. (3S)-3-Hydroxyacyl-CoA:NAD+ oxidoreductase (rxn03860_c0), EC 1.1.1.35
   NAD + (Hydroxymethylphenyl)succinyl-CoA <=> H+ + NADH + Benzoylsuccinyl-CoA  (cytosol)
   Genes: NOEMGP_10635 or NOEMGP_14205 or NOEMGP_15045

34. (S)-3-hydroxyacyl-CoA:NAD+ oxidoreductase (rxn04750_c0), EC 1.1.1.35
   H+ + NADH + 3-Oxoadipyl-CoA => NAD + (3S)-3-Hydroxyadipyl-CoA  (cytosol)
   Genes: NOEMGP_10635 or NOEMGP_14205 or NOEMGP_15045

35. 3-hydroxy-5-methylhex-4-enoyl-CoA:NAD+ oxidoreductase (rxn07883_c0), EC 1.1.1.35
   NAD + 3-Hydroxy-5-methylhex-4-enoyl-CoA <=> H+ + NADH + 5-Methyl-3-oxo-4-hexenoyl-CoA  (cytosol)
   Genes: NOEMGP_10635 or NOEMGP_14205 or NOEMGP_15045

36. 3-hydroxyacyl-CoA dehydrogenase (3-oxooctadecanoyl-CoA) (rxn08700_c0), EC 1.1.1.35
   NAD + (S)-3-Hydroxyoctadecanoyl-CoA => H+ + NADH + 3-Oxostearoyl-CoA  (cytosol)
   Genes: NOEMGP_10635 or NOEMGP_14205 or NOEMGP_15045

37. 3-ketoacyl-CoA thiolase (rxn08767_c0), EC 2.3.1.9, 2.3.1.16
   CoA + 3-Oxostearoyl-CoA => H+ + Acetyl-CoA + Palmitoyl-CoA  (cytosol)
   Genes: NOEMGP_10645 or NOEMGP_14215 or NOEMGP_15040

38. acyl-CoA oxidase (hexadecanoyl-CoA), peroxisomal (rxn09476_c0), EC 1.3.3.6
   O2 + Palmitoyl-CoA => H2O2 + (2E)-Hexadecenoyl-CoA  (cytosol)
   Genes: NOEMGP_14465

39. acyl-CoA oxidase (octadecanoyl-CoA), peroxisomal (rxn09475_c0), EC 1.3.3.6
   H+ + O2 + strcoa => H2O2 + (2E)-Octadecenoyl-CoA  (cytosol)
   Genes: NOEMGP_14465

40. acyl-CoA oxidase (rxn09477_c0), EC 1.3.3.6
   O2 + Myristoyl-CoA => H2O2 + (2E)-Tetradecenoyl-CoA  (cytosol)
   Genes: NOEMGP_14465

41. acyl-CoA oxidase (dodecanoyl-CoA), peroxisomal (rxn09478_c0), EC 1.3.3.6
   O2 + Lauroyl-CoA => H2O2 + (2E)-Dodecenoyl-CoA  (cytosol)
   Genes: NOEMGP_14465

42. acyl-CoA oxidase (decanoyl-CoA), peroxisomal (rxn09479_c0), EC 1.3.3.6
   O2 + Decanoyl-CoA => H2O2 + (2E)-Decenoyl-CoA  (cytosol)
   Genes: NOEMGP_14465

43. 3-Hydroxy-2-methylpropanoate:NAD+ oxidoreductase (rxn15510_c0), EC 1.1.1.35
   NAD + (2R)-3-hydroxy-2-methylpropanoate <=> H+ + NADH + (2S)-2-methyl-3-oxopropanoate  (cytosol)
   Genes: NOEMGP_10635 or NOEMGP_14205 or NOEMGP_15045

Genes: NOEMGP_10645, NOEMGP_14215, NOEMGP_15040, NOEMGP_10635, NOEMGP_14205, NOEMGP_15045, NOEMGP_14465